Pyrimidine synthesis in Streptococcus parasanguinis ATCC 903
Subsystem of AGORA 1.03 Streptococcus parasanguinis ATCC 903, a genome-scale metabolic model of Streptococcus parasanguinis ATCC 903. It holds 24 reactions and 17 genes.

reaction | equation | compartment | EC | gene rule | PMID
CBPS: Carbamoyl-Phosphate Synthase (Glutamine-Hydrolysing) | 2 ATP + L-glutamine + Water + Bicarbonate -> 2 ADP + Carbamoyl phosphate + L-glutamate(1-) + 2 proton + hydrogenphosphate | cytosol | 6.3.5.5 | 888048.3.peg.537 or 888048.3.peg.538 | -
ASPCT: aspartate carbamoyltransferase | L-aspartate(1-) + Carbamoyl phosphate -> N-Carbamoyl-L-aspartate + proton + hydrogenphosphate | cytosol | 2.1.3.2 | 888048.3.peg.539 | -
DHORTS: Dihydroorotase | (S)-dihydroorotate + Water <-> N-Carbamoyl-L-aspartate + proton | cytosol | 3.5.2.3 | 888048.3.peg.357 | -
CTPS2: CTP Synthase (Glutamine) | ATP + L-glutamine + Water + UTP -> ADP + CTP + L-glutamate(1-) + 2 proton + hydrogenphosphate | cytosol | 6.3.4.2 | 888048.3.peg.1790 | -
DHORD2: dihydoorotic acid dehydrogenase (quinone8) | (S)-dihydroorotate + Ubiquinone-8 -> Orotate + Ubiquinol-8 | cytosol | - | 888048.3.peg.1137 or 888048.3.peg.346 or 888048.3.peg.347 | -
OROTPT: Orotidine-5-phosphate pyrophosphate phosphoribosyltransferase | Orotate + 5-Phospho-alpha-D-ribose 1-diphosphate -> Orotidine 5-phosphate + Diphosphate | cytosol | - | 888048.3.peg.349 | -
OMPDC: Orotidine-5-Phosphate Decarboxylase | proton + Orotidine 5-phosphate -> carbon dioxide + UMP | cytosol | 4.1.1.23 | 888048.3.peg.348 | -
DHORD5: dihydroorotic acid (menaquinone-8) | (S)-dihydroorotate + Menaquinone 8 -> Menaquinol 8 + Orotate | cytosol | - | 888048.3.peg.1137 or 888048.3.peg.346 or 888048.3.peg.347 | -
TMDK2: thymidine kinase GTPThymidine | GTP + Thymidine -> dTMP + GDP + proton | cytosol | - | - | -
URIK1: Uridine Kinase (ATP:Uridine) | ATP + Uridine -> ADP + proton + UMP | cytosol | 2.7.1.213, 2.7.1.48 | g.3590.peg.1059 | -
URIK10: cytidine kinase (dCTP:Cytidine) | Cytidine + dCTP -> CMP + dCDP + proton | cytosol | - | g.3590.peg.1059 | -
URIK11: cytidine kinase (dUTP:Cytidine) | Cytidine + dUTP -> CMP + dUDP + proton | cytosol | - | g.3590.peg.1059 | -
URIK12: cytidine kinase (dATP:Cytidine) | Cytidine + dATP -> CMP + dADP + proton | cytosol | - | g.3590.peg.1059 | -
URIK13: cytidine kinase (dGTP:Cytidine) | Cytidine + dGTP -> CMP + dGDP + proton | cytosol | - | g.3590.peg.1059 | -
URIK14: cytidine kinase (dTTP:Cytidine) | Cytidine + dTTP -> CMP + dTDP + proton | cytosol | - | g.3590.peg.1059 | -
URIK2: uridine kinase (GTP:Uridine) | GTP + Uridine -> GDP + proton + UMP | cytosol | 2.7.1.48 | g.3590.peg.1059 | -
URIK3: Urik3 | ITP(3-) + Uridine -> proton + IDP(3-) + UMP | cytosol | 2.7.1.48 | g.3590.peg.1059 | -
URIK4: uridine kinase (UTP:Uridine) | Uridine + UTP -> proton + UDP + UMP | cytosol | - | g.3590.peg.1059 | -
URIK5: uridine kinase (dCTP:Uridine) | dCTP + Uridine -> dCDP + proton + UMP | cytosol | - | g.3590.peg.1059 | -
URIK6: uridine kinase (dUTP:Uridine) | dUTP + Uridine -> dUDP + proton + UMP | cytosol | - | g.3590.peg.1059 | -
URIK7: uridine kinase (dATP:Uridine) | dATP + Uridine -> dADP + proton + UMP | cytosol | - | g.3590.peg.1059 | -
URIK8: uridine kinase (dGTP:Uridine) | dGTP + Uridine -> dGDP + proton + UMP | cytosol | - | g.3590.peg.1059 | -
URIK9: uridine kinase (dTTP:Uridine) | dTTP + Uridine -> dTDP + proton + UMP | cytosol | - | g.3590.peg.1059 | -
YUMPS: yUMP synthetase | alpha-D-Ribose 5-phosphate + uracil <-> Water + Pseudouridine 5-phosphate | cytosol | - | (g.3590.peg.316 and g.3590.peg.537) or (g.3590.peg.1746 and unknown genes and g.3590.peg.1329 and (g.3590.peg.42 or g.3590.peg.1829) and unknown gene) | -

Genes: 888048.3.peg.539, 888048.3.peg.537, 888048.3.peg.538, 888048.3.peg.1790, 888048.3.peg.1137, 888048.3.peg.346, 888048.3.peg.347, 888048.3.peg.357, 888048.3.peg.348, 888048.3.peg.349, g.3590.peg.1059, g.3590.peg.316, g.3590.peg.537, g.3590.peg.1746, g.3590.peg.1329, g.3590.peg.42, g.3590.peg.1829